Pathway: Tyrosine metabolism - Lysinibacillus sp. 2017
KEGG pathway lyz00350
Organism: Lysinibacillus sp. 2017 (Prokaryotes > Bacteria > Bacilli > Lysinibacillus)
Genes are placed on KEGG's reference pathway by orthology. The organism may not use every step.
Class: Metabolism > Amino acid metabolism

Reactions
- L-Tyrosine <=> 3-(4-Hydroxyphenyl)pyruvate. L-Tyrosine + 2-Oxoglutarate <=> 3-(4-Hydroxyphenyl)pyruvate + L-Glutamate (R00734, EC 2.6.1.1, 2.6.1.9). Catalysed by aspartate aminotransferase: DCE79_06225; histidinol-phosphate aminotransferase: DCE79_06095.
- 4-Hydroxyphenylacetate => 3,4-Dihydroxyphenylacetate. 4-Hydroxyphenylacetate + Oxygen + NADH + H+ <=> 3,4-Dihydroxyphenylacetate + NAD+ + H2O (R02698, EC 1.14.14.9). Catalysed by 4-hydroxyphenylacetate 3-monooxygenase: hpaB (DCE79_11215); anthranilate 3-monooxygenase (FAD) / 4-hydroxyphenylacetate 3-monooxygenase: DCE79_01715.
- 3-Hydroxyphenylacetate => 3,4-Dihydroxyphenylacetate. 3-Hydroxyphenylacetate + Oxygen + NADH + H+ <=> 3,4-Dihydroxyphenylacetate + NAD+ + H2O (R03299, EC 1.14.14.9). Catalysed by 4-hydroxyphenylacetate 3-monooxygenase: hpaB; anthranilate 3-monooxygenase (FAD) / 4-hydroxyphenylacetate 3-monooxygenase: DCE79_01715.
- 3,4-Dihydroxyphenylethyleneglycol <=> 3,4-Dihydroxymandelaldehyde. 3,4-Dihydroxyphenylethyleneglycol + NAD+ <=> 3,4-Dihydroxymandelaldehyde + NADH + H+ (R04880, EC 1.1.1.1). Catalysed by S-(hydroxymethyl)glutathione dehydrogenase / alcohol dehydrogenase: DCE79_11540.
